miBC2022_Anaerotardibacter_muris_CLA_AA_M13-draft (thh32/MiMiC2): C4 photosynthetic carbon assimilation cycle, PEPCK type
Organism: an organism or community that the file does not name
8 reactions and 5 genes.

- 2-Oxoglutarate + L-Aspartate <=> Oxaloacetate + L-Glutamate in the cytosol. L-Aspartate:2-oxoglutarate aminotransferase (EC 2.6.1.1), encoded by NODE_1_length_475860_cov_74.251346_368565_367378.
- 2-Oxoglutarate + L-Phenylalanine <=> L-Glutamate + Phenylpyruvate in the cytosol. L-Phenylalanine:2-oxoglutarate aminotransferase (EC 2.6.1.1, 2.6.1.57, 2.6.1.27), encoded by NODE_1_length_475860_cov_74.251346_22230_23456 or NODE_1_length_475860_cov_74.251346_132536_133687 or NODE_1_length_475860_cov_74.251346_368565_367378 or NODE_2_length_297936_cov_54.711142_53037_54026.
- 2-Oxoglutarate + L-Tyrosine <=> L-Glutamate + p-hydroxyphenylpyruvate in the cytosol. L-Tyrosine:2-oxoglutarate aminotransferase (EC 2.6.1.57), encoded by NODE_1_length_475860_cov_74.251346_132536_133687 or NODE_1_length_475860_cov_74.251346_368565_367378 or NODE_2_length_297936_cov_54.711142_53037_54026.
- 2-Oxoglutarate + L-Cysteine <=> L-Glutamate + Mercaptopyruvate in the cytosol. L-Cysteine:2-oxoglutarate aminotransferase (EC 2.6.1.1), encoded by NODE_1_length_475860_cov_74.251346_368565_367378.
- 2-Oxoglutarate + L-Cysteate <=> L-Glutamate + 3-Sulfopyruvate in the cytosol. L-Cysteate:2-oxoglutarate aminotransferase (EC 2.6.1.1), encoded by NODE_1_length_475860_cov_74.251346_368565_367378.
- 2-Oxoglutarate + 3-Sulfinoalanine <=> L-Glutamate + 3-Sulfinopyruvate in the cytosol. 3-Sulfino-L-alanine:2-oxoglutarate aminotransferase (EC 2.6.1.1), encoded by NODE_1_length_475860_cov_74.251346_368565_367378.
- 2-Oxoglutarate + (2S,4R)-2-amino-4-hydroxypentanedioate <=> L-Glutamate + (2R)-2-hydroxy-4-oxopentanedioate in the cytosol. L-erythro-4-Hydroxyglutamate:2-oxoglutarate aminotransferase (EC 2.6.1.1), encoded by NODE_1_length_475860_cov_74.251346_368565_367378.
- H+ + Oxaloacetate => CO2 + Pyruvate in the cytosol. oxaloacetate carboxy-lyase (pyruvate-forming) (EC 4.1.1.112, 4.1.1.3, 7.2.4.2), encoded by NODE_8_length_82720_cov_50.464068_78802_80193.

Genes: NODE_8_length_82720_cov_50.464068_78802_80193, NODE_1_length_475860_cov_74.251346_368565_367378, NODE_1_length_475860_cov_74.251346_22230_23456, NODE_1_length_475860_cov_74.251346_132536_133687, NODE_2_length_297936_cov_54.711142_53037_54026